A KEGG organism pathway
Organism: Paenibacillus sp. Y412MC10 (Prokaryotes > Bacteria > Bacilli > Paenibacillus)
The steps and any description are KEGG's general ones. This genome's genes are matched to them by orthology.

Reaction sequence 1:
1) L-Histidine <=> D-Histidine (R12313, EC 5.1.1.24). Catalysed by histidine racemase: GYMC10_2835.
2) D-Histidine => (2S)-2-Amino-4-{[(1R)-1-carboxy-2-(1H-imidazol-4-yl)ethyl]amino}butanoate. S-Adenosyl-L-methionine + D-Histidine <=> (2S)-2-Amino-4-{[(1R)-1-carboxy-2-(1H-imidazol-4-yl)ethyl]amino}butanoate + 5'-Methylthioadenosine (R12341, EC 2.5.1.152). Catalysed by histidine 2-aminobutanoyltransferase: GYMC10_2836.
3) (2S)-2-Amino-4-{[(1R)-1-carboxy-2-(1H-imidazol-4-yl)ethyl]amino}butanoate => Staphylopine. Staphylopine + NADP+ + H2O <=> (2S)-2-Amino-4-{[(1R)-1-carboxy-2-(1H-imidazol-4-yl)ethyl]amino}butanoate + Pyruvate + NADPH + H+ (R12237, EC 1.5.1.52). Catalysed by staphylopine/pseudopaline/yersinopine dehydrogenase: GYMC10_2837.

Further reactions:
L-Arginine <=> D-Arginine (R00567, EC 5.1.1.10). Catalysed by amino-acid racemase: GYMC10_3594.
L-Alanine <=> D-Alanine (R00401, EC 5.1.1.1). Catalysed by alanine racemase: GYMC10_5264.
D-Alanine => D-Alanyl-D-alanine. ATP + 2 D-Alanine <=> ADP + Orthophosphate + D-Alanyl-D-alanine (R01150, EC 6.3.2.4). Catalysed by D-alanine-D-alanine ligase: GYMC10_0868, GYMC10_4662.
L-Glutamine <=> D-Glutamine (R00579, EC 5.1.1.10). Catalysed by amino-acid racemase: GYMC10_3594.
D-Glutamine => D-Glutamate. D-Glutamine + H2O <=> D-Glutamate + Ammonia (R01579, EC 3.5.1.2). Catalysed by glutaminase: GYMC10_2662; phosphoribosylformylglycinamidine synthase subunit PurQ / glutaminase: GYMC10_0942.
D-Glutamate => UDP-N-acetylmuramoyl-L-alanyl-D-glutamate. ATP + UDP-N-acetylmuramoyl-L-alanine + D-Glutamate <=> ADP + Orthophosphate + UDP-N-acetylmuramoyl-L-alanyl-D-glutamate (R02783, EC 6.3.2.9). Catalysed by UDP-N-acetylmuramoylalanine--D-glutamate ligase: GYMC10_1815.
L-Glutamate <=> D-Glutamate (R00260, EC 5.1.1.3). Catalysed by glutamate racemase: GYMC10_4453, GYMC10_4637.
L-Serine <=> D-Serine (R00589, EC 5.1.1.10). Catalysed by amino-acid racemase: GYMC10_3594.
L-Ornithine <=> D-Ornithine (R00672, EC 5.1.1.10). Catalysed by amino-acid racemase: GYMC10_3594.
L-Cysteine <=> D-Cysteine (R00903, EC 5.1.1.10). Catalysed by amino-acid racemase: GYMC10_3594.
LL-2,6-Diaminoheptanedioate <=> meso-2,6-Diaminoheptanedioate (R02735, EC 5.1.1.7). Catalysed by diaminopimelate epimerase: GYMC10_1942.
meso-2,6-Diaminoheptanedioate => L-Lysine. meso-2,6-Diaminoheptanedioate <=> L-Lysine + CO2 (R00451, EC 4.1.1.20). Catalysed by diaminopimelate decarboxylase: GYMC10_2147.
L-Lysine <=> D-Lysine (R00460, EC 5.1.1.10). Catalysed by amino-acid racemase: GYMC10_3594.
Pseudopaline + NADP+ + H2O <=> N-[(3S)-3-Amino-3-carboxypropyl]-L-histidine + 2-Oxoglutarate + NADPH + H+ (R13703). Catalysed by staphylopine/pseudopaline/yersinopine dehydrogenase: GYMC10_2837.

This pathway is D-Amino acid metabolism - Paenibacillus sp. Y412MC10.
KEGG pathway gym00470
Class: Metabolism > Metabolism of other amino acids

Modules complete in this genome:
Staphylopine biosynthesis, L-histidine => staphylopine (M00949)
